# De Novo Triacylglycerol Biosynthesis TG(20:3(5Z,8Z,11Z)/24:0/18:2(9Z,12Z)) (SMP0023087, PW023962)

Organism: Homo sapiens
Category: Metabolic

## Description
A triglyceride (TG, triacylglycerol, TAG, or triacylglyceride) is an ester derived from glycerol and three fatty acids. Triglycerides are the main constituents of body fat in humans and other animals, as well as vegetable fat. They are also present in the blood to enable the bidirectional transference of adipose fat and blood glucose from the liver, and are a major component of human skin oils. (Wikipedia) De novo biosynthesis of triglycerides is also known as the phosphatidic acid pathway, and it is mainly associated with the liver and adipose tissue. All membrane-localized enzymes are coloured dark green in the image. First, dihydroxyacetone phosphate (or glycerone phosphate) from glycolysis is used by the cytosolic enzyme glycerol-3-phosphate dehydrogenase [NAD(+)] to synthesize sn-glycerol 3-phosphate. Second, the mitochondrial outer membrane enzyme glycerol-3-phosphate acyltransferase esterifies an acyl-group to the sn-1 position of sn-glycerol 3-phosphate to form 1-acyl-sn-glycerol 3-phosphate (lysophosphatidic acid or LPA). The next three steps are localized to the endoplasmic reticulum membrane. The enzyme 1-acyl-sn-glycerol-3-phosphate acyltransferase converts LPA into phosphatidic acid (1,2-diacyl-sn-glycerol 3-phosphate) by esterifying an acyl-group to the sn-2 position of the glycerol backbone. Next, magnesium-dependent phosphatidate phosphatase catalyzes the conversion of phosphatidic acid into diacylglycerol. Last, the enzyme diacylglycerol O-acyltransferase synthesizes triacylglycerol from diacylglycerol and a fatty acyl-CoA.

## Reactions and transport
1. NADH + Dihydroxyacetone phosphate + Hydrogen Ion => NAD + Glycerol 3-phosphate; enzyme: Glycerol-3-phosphate dehydrogenase [NAD(+)], cytoplasmic (GPD1)
2. Meadoyl-CoA + Glycerol 3-phosphate => Coenzyme A + LPA(20:3(5Z,8Z,11Z)/0:0); enzyme: Glycerol-3-phosphate acyltransferase 1, mitochondrial (GPAM)
3. Tetracosanoyl-CoA + LPA(20:3(5Z,8Z,11Z)/0:0) => Coenzyme A + PA(20:3(5Z,8Z,11Z)/24:0); enzyme: 1-acyl-sn-glycerol-3-phosphate acyltransferase alpha (AGPAT1)
4. Water + PA(20:3(5Z,8Z,11Z)/24:0) => DG(20:3(5Z,8Z,11Z)/24:0/0:0) + Phosphate; enzyme: Phosphatidate phosphatase LPIN1 (LPIN1)
5. Linoleoyl-CoA + DG(20:3(5Z,8Z,11Z)/24:0/0:0) => Coenzyme A + TG(20:3(5Z,8Z,11Z)/24:0/18:2(9Z,12Z)); enzyme: Diacylglycerol O-acyltransferase 1 (DGAT1)

## Linked pathways
Glycolysis via Dihydroxyacetone phosphate

## Proteins
Glycerol-3-phosphate acyltransferase 1, mitochondrial (GPAM, Q9HCL2); Glycerol-3-phosphate dehydrogenase [NAD(+)], cytoplasmic (GPD1, P21695); 1-acyl-sn-glycerol-3-phosphate acyltransferase alpha (AGPAT1, Q99943); Diacylglycerol O-acyltransferase 1 (DGAT1, O75907); Phosphatidate phosphatase LPIN1 (LPIN1, Q14693)

## Metabolites
Coenzyme A; DG(20:3(5Z,8Z,11Z)/24:0/0:0); Dihydroxyacetone phosphate; Glycerol 3-phosphate; Hydrogen Ion; LPA(20:3(5Z,8Z,11Z)/0:0); Linoleoyl-CoA; Meadoyl-CoA; NAD; NADH; PA(20:3(5Z,8Z,11Z)/24:0); Phosphate; TG(20:3(5Z,8Z,11Z)/24:0/18:2(9Z,12Z)); Tetracosanoyl-CoA; Water

## References
PMID 18238778, PMID 21873652, PMID 16214399, PMID 8944226, PMID 24549054, PMID 7772607, PMID 14702039, PMID 17974005